One subsystem of KBase model GCF_000024285.1, a genome-scale metabolic model of Alicyclobacillus acidocaldarius subsp. acidocaldarius DSM 446: 11 reactions and 16 genes.
The model file names no subsystems; reactions are grouped by the subsystem or pathway that their identifiers have in BiGG, VMH, KEGG or MetaCyc, so a group may be only a fragment of its pathway.

- (R)-3-Hydroxybutanoyl-CoA ⇌ H2O + Crotonyl-CoA in the cytosol. (3R)-3-Hydroxybutanoyl-CoA hydro-lyase (EC 4.2.1.55), encoded by AACI_RS13825.
- Isocitrate ⇌ Succinate + Glyoxalate in the cytosol. isocitrate glyoxylate-lyase (succinate-forming) (EC 4.1.3.1), encoded by AACI_RS00165.
- NADP + Glycolate ⇌ NADPH + Glyoxalate + H+ in the cytosol. Glycolate:NADP+ oxidoreductase (EC 1.1.1.26, 1.1.1.79), encoded by AACI_RS10615.
- NAD + Glycolate ⇌ NADH + Glyoxalate + H+ in the cytosol. Glycolate:NAD+ oxidoreductase (EC 1.1.1.26, 1.1.1.29, 1.1.99.14), encoded by AACI_RS10615.
- H2O + NAD + Glyoxalate ⇌ NADH + 2 H+ + Oxalate in the cytosol. aldehyde dehydrogenase (glyoxylate, NAD), encoded by AACI_RS00780 and AACI_RS05280 and AACI_RS03760 and AACI_RS04340 and AACI_RS12370.
- 4-Hydroxy-2-oxoglutarate ⇌ Pyruvate + Glyoxalate in the cytosol. 4-hydroxy-2-oxoglutarate glyoxylate-lyase (pyruvate-forming) (EC 4.1.3.16, 4.1.3.42), encoded by AACI_RS11330.
- 2 H2O2 → 2 H2O + O2 in the cytosol. hydrogen-peroxide:hydrogen-peroxide oxidoreductase (EC 1.11.1.21, 1.11.1.6), encoded by AACI_RS01825.
- H2O + 10-Formyltetrahydrofolate → Formate + H+ + Tetrahydrofolate in the cytosol. 10-Formyltetrahydrofolate amidohydrolase (EC 3.5.1.10), encoded by AACI_RS11955.
- NAD + Formate → NADH + CO2 in the cytosol. Formate:NAD+ oxidoreductase (EC 1.17.1.9, 1.2.1.2), encoded by (AACI_RS04215 and AACI_RS09505) or AACI_RS14535 or AACI_RS09495.
- H2O + NAD + Glycolaldehyde → NADH + 2 H+ + Glycolate in the cytosol. glycolaldehyde:NAD+ oxidoreductase (EC 1.2.1.21), no gene assigned.
- O2 + Glycolate → H2O2 + Glyoxalate in the cytosol. Glycolate:oxygen 2-oxidoreductase (EC 1.1.3.15), encoded by AACI_RS12505.

Genes: AACI_RS13825, AACI_RS00165, AACI_RS10615, AACI_RS00780, AACI_RS05280, AACI_RS03760, AACI_RS04340, AACI_RS12370, AACI_RS01825, AACI_RS12505, AACI_RS11330, AACI_RS11955, AACI_RS04215, AACI_RS09505, AACI_RS14535, AACI_RS09495

Subsystem: Glyoxylate and dicarboxylate metabolism